A KEGG organism pathway
Organism: Methylobacterium sp. NMS14P (Prokaryotes > Bacteria > Alphaproteobacteria > Methylobacterium)
Projected from a reference pathway through KEGG orthologs, so not all of it need apply to this organism.
Only part of this genome's gene assignments is listed here.

Genes:
  pnp (LOK46_04965): polyribonucleotide nucleotidyltransferase [K00962; EC 2.7.7.8]
  eno (LOK46_05190): enolase 1/2/3 [K01689; EC 4.2.1.11]
  rho (LOK46_23030): transcription termination factor Rho [K03628]
  recQ (LOK46_05885): ATP-dependent DNA helicase RecQ [K03654; EC 5.6.2.4]
  hfq (LOK46_08040): host factor-I protein [K03666]
  dnaK (LOK46_20690): molecular chaperone DnaK [K04043]
  groL (LOK46_02905): chaperonin GroEL [K04077; EC 5.6.1.7]
  groL (LOK46_30510): chaperonin GroEL [K04077; EC 5.6.1.7]
  rnr (LOK46_18930): ribonuclease R [K12573; EC 3.1.13.1]
  ppk2 (LOK46_26020): polyphosphate kinase [K22468; EC 2.7.4.34]

Name of this pathway: RNA degradation - Methylobacterium sp. NMS14P
KEGG pathway mens03018
Class: Genetic Information Processing > Folding, sorting and degradation
